A KEGG organism pathway
Organism: Sinorhizobium meliloti RMO17 (Prokaryotes > Bacteria > Alphaproteobacteria > Sinorhizobium)
Derived from the reference map by orthology, which does not show that the pathway is active here.

Genes
* DU99_16560: arginase [K01476; EC 3.5.3.1]
* DU99_21330: arginase [K01476; EC 3.5.3.1]
* DU99_15860: ornithine decarboxylase [K01581; EC 4.1.1.17]
* DU99_23890: amino acid decarboxylase [K01581; EC 4.1.1.17]
* DU99_09930: ubiquinol-cytochrome C reductase [K00411; EC 7.1.1.8]

Name of this pathway: Efferocytosis - Sinorhizobium meliloti RMO17
KEGG pathway smer04148
Class: Cellular Processes > Transport and catabolism
